Organism: Homo sapiens

Pathways:
De Novo Triacylglycerol Biosynthesis TG(22:0/i-21:0/18:0) (SMP36747); De Novo Triacylglycerol Biosynthesis TG(22:0/i-21:0/19:0) (SMP36748); De Novo Triacylglycerol Biosynthesis TG(22:0/i-21:0/20:0) (SMP36749); De Novo Triacylglycerol Biosynthesis TG(22:0/i-21:0/21:0) (SMP36750); De Novo Triacylglycerol Biosynthesis TG(22:0/i-21:0/8:0) (SMP36751); De Novo Triacylglycerol Biosynthesis TG(22:0/i-21:0/a-13:0) (SMP36752); De Novo Triacylglycerol Biosynthesis TG(22:0/i-21:0/a-15:0) (SMP36753); De Novo Triacylglycerol Biosynthesis TG(22:0/i-21:0/a-17:0) (SMP36754); De Novo Triacylglycerol Biosynthesis TG(22:0/i-21:0/a-21:0) (SMP36755); De Novo Triacylglycerol Biosynthesis TG(22:0/i-21:0/a-25:0) (SMP36756); De Novo Triacylglycerol Biosynthesis TG(22:0/i-21:0/i-12:0) (SMP36757); De Novo Triacylglycerol Biosynthesis TG(22:0/i-21:0/i-13:0) (SMP36758); De Novo Triacylglycerol Biosynthesis TG(22:0/i-21:0/i-14:0) (SMP36759); De Novo Triacylglycerol Biosynthesis TG(22:0/i-21:0/i-15:0) (SMP36760); De Novo Triacylglycerol Biosynthesis TG(22:0/i-21:0/i-16:0) (SMP36761); De Novo Triacylglycerol Biosynthesis TG(22:0/i-21:0/i-17:0) (SMP36762); De Novo Triacylglycerol Biosynthesis TG(22:0/i-21:0/i-18:0) (SMP36763); De Novo Triacylglycerol Biosynthesis TG(22:0/i-21:0/i-19:0) (SMP36764); De Novo Triacylglycerol Biosynthesis TG(22:0/i-21:0/i-20:0) (SMP36765); De Novo Triacylglycerol Biosynthesis TG(22:0/i-21:0/i-21:0) (SMP36766); De Novo Triacylglycerol Biosynthesis TG(22:0/i-21:0/i-22:0) (SMP36767); De Novo Triacylglycerol Biosynthesis TG(22:0/i-21:0/i-24:0) (SMP36768); De Novo Triacylglycerol Biosynthesis TG(22:0/i-22:0/10:0) (SMP36769); De Novo Triacylglycerol Biosynthesis TG(22:0/i-22:0/12:0) (SMP36770); De Novo Triacylglycerol Biosynthesis TG(22:0/i-22:0/13:0) (SMP36771); De Novo Triacylglycerol Biosynthesis TG(22:0/i-22:0/14:0) (SMP36772); De Novo Triacylglycerol Biosynthesis TG(22:0/i-22:0/15:0) (SMP36773); De Novo Triacylglycerol Biosynthesis TG(22:0/i-22:0/16:0) (SMP36774); De Novo Triacylglycerol Biosynthesis TG(22:0/i-22:0/17:0) (SMP36775); De Novo Triacylglycerol Biosynthesis TG(22:0/i-22:0/18:0) (SMP36776); De Novo Triacylglycerol Biosynthesis TG(22:0/i-22:0/19:0) (SMP36777); De Novo Triacylglycerol Biosynthesis TG(22:0/i-22:0/20:0) (SMP36778); De Novo Triacylglycerol Biosynthesis TG(22:0/i-22:0/21:0) (SMP36779); De Novo Triacylglycerol Biosynthesis TG(22:0/i-22:0/8:0) (SMP36780); De Novo Triacylglycerol Biosynthesis TG(22:0/i-22:0/a-13:0) (SMP36781); De Novo Triacylglycerol Biosynthesis TG(22:0/i-22:0/a-15:0) (SMP36782); De Novo Triacylglycerol Biosynthesis TG(22:0/i-22:0/a-17:0) (SMP36783); De Novo Triacylglycerol Biosynthesis TG(22:0/i-22:0/a-21:0) (SMP36784); De Novo Triacylglycerol Biosynthesis TG(22:0/i-22:0/a-25:0) (SMP36785); De Novo Triacylglycerol Biosynthesis TG(22:0/i-22:0/i-12:0) (SMP36786); De Novo Triacylglycerol Biosynthesis TG(22:0/i-22:0/i-13:0) (SMP36787); De Novo Triacylglycerol Biosynthesis TG(22:0/i-22:0/i-14:0) (SMP36788); De Novo Triacylglycerol Biosynthesis TG(22:0/i-22:0/i-15:0) (SMP36789); De Novo Triacylglycerol Biosynthesis TG(22:0/i-22:0/i-16:0) (SMP36790); De Novo Triacylglycerol Biosynthesis TG(22:0/i-22:0/i-17:0) (SMP36791); De Novo Triacylglycerol Biosynthesis TG(22:0/i-22:0/i-18:0) (SMP36792); De Novo Triacylglycerol Biosynthesis TG(22:0/i-22:0/i-19:0) (SMP36793); De Novo Triacylglycerol Biosynthesis TG(22:0/i-22:0/i-20:0) (SMP36794); De Novo Triacylglycerol Biosynthesis TG(22:0/i-22:0/i-21:0) (SMP36795); De Novo Triacylglycerol Biosynthesis TG(22:0/i-22:0/i-22:0) (SMP36796); De Novo Triacylglycerol Biosynthesis TG(22:0/i-22:0/i-24:0) (SMP36797); De Novo Triacylglycerol Biosynthesis TG(22:0/i-24:0/10:0) (SMP36798); De Novo Triacylglycerol Biosynthesis TG(22:0/i-24:0/12:0) (SMP36799); De Novo Triacylglycerol Biosynthesis TG(22:0/i-24:0/13:0) (SMP36800); De Novo Triacylglycerol Biosynthesis TG(22:0/i-24:0/14:0) (SMP36801); De Novo Triacylglycerol Biosynthesis TG(22:0/i-24:0/15:0) (SMP36802); De Novo Triacylglycerol Biosynthesis TG(22:0/i-24:0/16:0) (SMP36803); De Novo Triacylglycerol Biosynthesis TG(22:0/i-24:0/17:0) (SMP36804); De Novo Triacylglycerol Biosynthesis TG(22:0/i-24:0/18:0) (SMP36805); De Novo Triacylglycerol Biosynthesis TG(22:0/i-24:0/19:0) (SMP36806); De Novo Triacylglycerol Biosynthesis TG(22:0/i-24:0/20:0) (SMP36807); De Novo Triacylglycerol Biosynthesis TG(22:0/i-24:0/21:0) (SMP36808); De Novo Triacylglycerol Biosynthesis TG(22:0/i-24:0/8:0) (SMP36809); De Novo Triacylglycerol Biosynthesis TG(22:0/i-24:0/a-13:0) (SMP36810); De Novo Triacylglycerol Biosynthesis TG(22:0/i-24:0/a-15:0) (SMP36811); De Novo Triacylglycerol Biosynthesis TG(22:0/i-24:0/a-17:0) (SMP36812); De Novo Triacylglycerol Biosynthesis TG(22:0/i-24:0/a-21:0) (SMP36813); De Novo Triacylglycerol Biosynthesis TG(22:0/i-24:0/a-25:0) (SMP36814); De Novo Triacylglycerol Biosynthesis TG(22:0/i-24:0/i-12:0) (SMP36815); De Novo Triacylglycerol Biosynthesis TG(22:0/i-24:0/i-13:0) (SMP36816); De Novo Triacylglycerol Biosynthesis TG(22:0/i-24:0/i-14:0) (SMP36817); De Novo Triacylglycerol Biosynthesis TG(22:0/i-24:0/i-15:0) (SMP36818); De Novo Triacylglycerol Biosynthesis TG(22:0/i-24:0/i-16:0) (SMP36819); De Novo Triacylglycerol Biosynthesis TG(22:0/i-24:0/i-17:0) (SMP36820); De Novo Triacylglycerol Biosynthesis TG(22:0/i-24:0/i-18:0) (SMP36821); De Novo Triacylglycerol Biosynthesis TG(22:0/i-24:0/i-19:0) (SMP36822); De Novo Triacylglycerol Biosynthesis TG(22:0/i-24:0/i-20:0) (SMP36823); De Novo Triacylglycerol Biosynthesis TG(22:0/i-24:0/i-21:0) (SMP36824); De Novo Triacylglycerol Biosynthesis TG(22:0/i-24:0/i-22:0) (SMP36825); De Novo Triacylglycerol Biosynthesis TG(22:0/i-24:0/i-24:0) (SMP36826); De Novo Triacylglycerol Biosynthesis TG(22:1(13Z)/14:0/18:2(9Z,12Z)) (SMP23401); De Novo Triacylglycerol Biosynthesis TG(22:1(13Z)/14:0/18:3(6Z,9Z,12Z)) (SMP23402); De Novo Triacylglycerol Biosynthesis TG(22:1(13Z)/14:0/18:3(9Z,12Z,15Z)) (SMP23407); De Novo Triacylglycerol Biosynthesis TG(22:1(13Z)/14:0/18:4(6Z,9Z,12Z,15Z)) (SMP23408); De Novo Triacylglycerol Biosynthesis TG(22:1(13Z)/14:0/20:2(11Z,14Z)) (SMP36827); De Novo Triacylglycerol Biosynthesis TG(22:1(13Z)/14:0/20:3(8Z,11Z,14Z)) (SMP36828); De Novo Triacylglycerol Biosynthesis TG(22:1(13Z)/14:0/20:4(5Z,8Z,11Z,14Z)) (SMP23403); De Novo Triacylglycerol Biosynthesis TG(22:1(13Z)/14:0/20:4(8Z,11Z,14Z,17Z)) (SMP23409); De Novo Triacylglycerol Biosynthesis TG(22:1(13Z)/14:0/20:5(5Z,8Z,11Z,14Z,17Z)) (SMP23410); De Novo Triacylglycerol Biosynthesis TG(22:1(13Z)/14:0/22:1(13Z)) (SMP23399); De Novo Triacylglycerol Biosynthesis TG(22:1(13Z)/14:0/22:2(13Z,16Z)) (SMP23404); De Novo Triacylglycerol Biosynthesis TG(22:1(13Z)/14:0/22:4(7Z,10Z,13Z,16Z)) (SMP23405); De Novo Triacylglycerol Biosynthesis TG(22:1(13Z)/14:0/22:5(4Z,7Z,10Z,13Z,16Z)) (SMP23406); De Novo Triacylglycerol Biosynthesis TG(22:1(13Z)/14:0/22:5(7Z,10Z,13Z,16Z,19Z)) (SMP23411); De Novo Triacylglycerol Biosynthesis TG(22:1(13Z)/14:0/22:6(4Z,7Z,10Z,13Z,16Z,19Z)) (SMP23412); De Novo Triacylglycerol Biosynthesis TG(22:1(13Z)/14:0/24:1(15Z)) (SMP23400); De Novo Triacylglycerol Biosynthesis TG(22:1(13Z)/14:1(9Z)/18:2(9Z,12Z)) (SMP23499); De Novo Triacylglycerol Biosynthesis TG(22:1(13Z)/14:1(9Z)/18:3(6Z,9Z,12Z)) (SMP23500); De Novo Triacylglycerol Biosynthesis TG(22:1(13Z)/14:1(9Z)/18:3(9Z,12Z,15Z)) (SMP23505); De Novo Triacylglycerol Biosynthesis TG(22:1(13Z)/14:1(9Z)/18:4(6Z,9Z,12Z,15Z)) (SMP23506); De Novo Triacylglycerol Biosynthesis TG(22:1(13Z)/14:1(9Z)/20:2(11Z,14Z)) (SMP36829); De Novo Triacylglycerol Biosynthesis TG(22:1(13Z)/14:1(9Z)/20:3(8Z,11Z,14Z)) (SMP36830); De Novo Triacylglycerol Biosynthesis TG(22:1(13Z)/14:1(9Z)/20:4(5Z,8Z,11Z,14Z)) (SMP23501); De Novo Triacylglycerol Biosynthesis TG(22:1(13Z)/14:1(9Z)/20:4(8Z,11Z,14Z,17Z)) (SMP23507); De Novo Triacylglycerol Biosynthesis TG(22:1(13Z)/14:1(9Z)/20:5(5Z,8Z,11Z,14Z,17Z)) (SMP23508); De Novo Triacylglycerol Biosynthesis TG(22:1(13Z)/14:1(9Z)/22:1(13Z)) (SMP23497); De Novo Triacylglycerol Biosynthesis TG(22:1(13Z)/14:1(9Z)/22:2(13Z,16Z)) (SMP23502); De Novo Triacylglycerol Biosynthesis TG(22:1(13Z)/14:1(9Z)/22:4(7Z,10Z,13Z,16Z)) (SMP23503); De Novo Triacylglycerol Biosynthesis TG(22:1(13Z)/14:1(9Z)/22:5(4Z,7Z,10Z,13Z,16Z)) (SMP23504); De Novo Triacylglycerol Biosynthesis TG(22:1(13Z)/14:1(9Z)/22:5(7Z,10Z,13Z,16Z,19Z)) (SMP23509); De Novo Triacylglycerol Biosynthesis TG(22:1(13Z)/14:1(9Z)/22:6(4Z,7Z,10Z,13Z,16Z,19Z)) (SMP23510); De Novo Triacylglycerol Biosynthesis TG(22:1(13Z)/14:1(9Z)/24:1(15Z)) (SMP23498); De Novo Triacylglycerol Biosynthesis TG(22:1(13Z)/15:0/18:2(9Z,12Z)) (SMP23415); De Novo Triacylglycerol Biosynthesis TG(22:1(13Z)/15:0/18:3(6Z,9Z,12Z)) (SMP23416); De Novo Triacylglycerol Biosynthesis TG(22:1(13Z)/15:0/18:3(9Z,12Z,15Z)) (SMP23421); De Novo Triacylglycerol Biosynthesis TG(22:1(13Z)/15:0/18:4(6Z,9Z,12Z,15Z)) (SMP23422); De Novo Triacylglycerol Biosynthesis TG(22:1(13Z)/15:0/20:2(11Z,14Z)) (SMP36831); De Novo Triacylglycerol Biosynthesis TG(22:1(13Z)/15:0/20:3(8Z,11Z,14Z)) (SMP36832); De Novo Triacylglycerol Biosynthesis TG(22:1(13Z)/15:0/20:4(5Z,8Z,11Z,14Z)) (SMP23417); De Novo Triacylglycerol Biosynthesis TG(22:1(13Z)/15:0/20:4(8Z,11Z,14Z,17Z)) (SMP23423); De Novo Triacylglycerol Biosynthesis TG(22:1(13Z)/15:0/20:5(5Z,8Z,11Z,14Z,17Z)) (SMP23424); De Novo Triacylglycerol Biosynthesis TG(22:1(13Z)/15:0/22:1(13Z)) (SMP23413); De Novo Triacylglycerol Biosynthesis TG(22:1(13Z)/15:0/22:2(13Z,16Z)) (SMP23418); De Novo Triacylglycerol Biosynthesis TG(22:1(13Z)/15:0/22:4(7Z,10Z,13Z,16Z)) (SMP23419); De Novo Triacylglycerol Biosynthesis TG(22:1(13Z)/15:0/22:5(4Z,7Z,10Z,13Z,16Z)) (SMP23420); De Novo Triacylglycerol Biosynthesis TG(22:1(13Z)/15:0/22:5(7Z,10Z,13Z,16Z,19Z)) (SMP23425); De Novo Triacylglycerol Biosynthesis TG(22:1(13Z)/15:0/22:6(4Z,7Z,10Z,13Z,16Z,19Z)) (SMP23426); De Novo Triacylglycerol Biosynthesis TG(22:1(13Z)/15:0/24:1(15Z)) (SMP23414); De Novo Triacylglycerol Biosynthesis TG(22:1(13Z)/16:0/18:2(9Z,12Z)) (SMP23429); De Novo Triacylglycerol Biosynthesis TG(22:1(13Z)/16:0/18:3(6Z,9Z,12Z)) (SMP23430); De Novo Triacylglycerol Biosynthesis TG(22:1(13Z)/16:0/18:3(9Z,12Z,15Z)) (SMP23435); De Novo Triacylglycerol Biosynthesis TG(22:1(13Z)/16:0/18:4(6Z,9Z,12Z,15Z)) (SMP23436); De Novo Triacylglycerol Biosynthesis TG(22:1(13Z)/16:0/20:2(11Z,14Z)) (SMP36833); De Novo Triacylglycerol Biosynthesis TG(22:1(13Z)/16:0/20:3(8Z,11Z,14Z)) (SMP36834); De Novo Triacylglycerol Biosynthesis TG(22:1(13Z)/16:0/20:4(5Z,8Z,11Z,14Z)) (SMP23431); De Novo Triacylglycerol Biosynthesis TG(22:1(13Z)/16:0/20:4(8Z,11Z,14Z,17Z)) (SMP23437); De Novo Triacylglycerol Biosynthesis TG(22:1(13Z)/16:0/20:5(5Z,8Z,11Z,14Z,17Z)) (SMP23438); De Novo Triacylglycerol Biosynthesis TG(22:1(13Z)/16:0/22:1(13Z)) (SMP23427); De Novo Triacylglycerol Biosynthesis TG(22:1(13Z)/16:0/22:2(13Z,16Z)) (SMP23432); De Novo Triacylglycerol Biosynthesis TG(22:1(13Z)/16:0/22:4(7Z,10Z,13Z,16Z)) (SMP23433); De Novo Triacylglycerol Biosynthesis TG(22:1(13Z)/16:0/22:5(4Z,7Z,10Z,13Z,16Z)) (SMP23434); De Novo Triacylglycerol Biosynthesis TG(22:1(13Z)/16:0/22:5(7Z,10Z,13Z,16Z,19Z)) (SMP23439); De Novo Triacylglycerol Biosynthesis TG(22:1(13Z)/16:0/22:6(4Z,7Z,10Z,13Z,16Z,19Z)) (SMP23440); De Novo Triacylglycerol Biosynthesis TG(22:1(13Z)/16:0/24:1(15Z)) (SMP23428); De Novo Triacylglycerol Biosynthesis TG(22:1(13Z)/16:1(9Z)/18:2(9Z,12Z)) (SMP23513); De Novo Triacylglycerol Biosynthesis TG(22:1(13Z)/16:1(9Z)/18:3(6Z,9Z,12Z)) (SMP23514); De Novo Triacylglycerol Biosynthesis TG(22:1(13Z)/16:1(9Z)/18:3(9Z,12Z,15Z)) (SMP23519); De Novo Triacylglycerol Biosynthesis TG(22:1(13Z)/16:1(9Z)/18:4(6Z,9Z,12Z,15Z)) (SMP23520); De Novo Triacylglycerol Biosynthesis TG(22:1(13Z)/16:1(9Z)/20:2(11Z,14Z)) (SMP36835); De Novo Triacylglycerol Biosynthesis TG(22:1(13Z)/16:1(9Z)/20:3(8Z,11Z,14Z)) (SMP36836); De Novo Triacylglycerol Biosynthesis TG(22:1(13Z)/16:1(9Z)/20:4(5Z,8Z,11Z,14Z)) (SMP23515); De Novo Triacylglycerol Biosynthesis TG(22:1(13Z)/16:1(9Z)/20:4(8Z,11Z,14Z,17Z)) (SMP23521); De Novo Triacylglycerol Biosynthesis TG(22:1(13Z)/16:1(9Z)/20:5(5Z,8Z,11Z,14Z,17Z)) (SMP23522); De Novo Triacylglycerol Biosynthesis TG(22:1(13Z)/16:1(9Z)/22:1(13Z)) (SMP23511); De Novo Triacylglycerol Biosynthesis TG(22:1(13Z)/16:1(9Z)/22:2(13Z,16Z)) (SMP23516); De Novo Triacylglycerol Biosynthesis TG(22:1(13Z)/16:1(9Z)/22:4(7Z,10Z,13Z,16Z)) (SMP23517); De Novo Triacylglycerol Biosynthesis TG(22:1(13Z)/16:1(9Z)/22:5(4Z,7Z,10Z,13Z,16Z)) (SMP23518); De Novo Triacylglycerol Biosynthesis TG(22:1(13Z)/16:1(9Z)/22:5(7Z,10Z,13Z,16Z,19Z)) (SMP23523); De Novo Triacylglycerol Biosynthesis TG(22:1(13Z)/16:1(9Z)/22:6(4Z,7Z,10Z,13Z,16Z,19Z)) (SMP23524); De Novo Triacylglycerol Biosynthesis TG(22:1(13Z)/16:1(9Z)/24:1(15Z)) (SMP23512); De Novo Triacylglycerol Biosynthesis TG(22:1(13Z)/18:0/18:2(9Z,12Z)) (SMP23443); De Novo Triacylglycerol Biosynthesis TG(22:1(13Z)/18:0/18:3(6Z,9Z,12Z)) (SMP23444); De Novo Triacylglycerol Biosynthesis TG(22:1(13Z)/18:0/18:3(9Z,12Z,15Z)) (SMP23449); De Novo Triacylglycerol Biosynthesis TG(22:1(13Z)/18:0/18:4(6Z,9Z,12Z,15Z)) (SMP23450); De Novo Triacylglycerol Biosynthesis TG(22:1(13Z)/18:0/20:2(11Z,14Z)) (SMP36837); De Novo Triacylglycerol Biosynthesis TG(22:1(13Z)/18:0/20:3(8Z,11Z,14Z)) (SMP36838); De Novo Triacylglycerol Biosynthesis TG(22:1(13Z)/18:0/20:4(5Z,8Z,11Z,14Z)) (SMP23445); De Novo Triacylglycerol Biosynthesis TG(22:1(13Z)/18:0/20:4(8Z,11Z,14Z,17Z)) (SMP23451); De Novo Triacylglycerol Biosynthesis TG(22:1(13Z)/18:0/20:5(5Z,8Z,11Z,14Z,17Z)) (SMP23452); De Novo Triacylglycerol Biosynthesis TG(22:1(13Z)/18:0/22:1(13Z)) (SMP23441); De Novo Triacylglycerol Biosynthesis TG(22:1(13Z)/18:0/22:2(13Z,16Z)) (SMP23446); De Novo Triacylglycerol Biosynthesis TG(22:1(13Z)/18:0/22:4(7Z,10Z,13Z,16Z)) (SMP23447); De Novo Triacylglycerol Biosynthesis TG(22:1(13Z)/18:0/22:5(4Z,7Z,10Z,13Z,16Z)) (SMP23448); De Novo Triacylglycerol Biosynthesis TG(22:1(13Z)/18:0/22:5(7Z,10Z,13Z,16Z,19Z)) (SMP23453); De Novo Triacylglycerol Biosynthesis TG(22:1(13Z)/18:0/22:6(4Z,7Z,10Z,13Z,16Z,19Z)) (SMP23454); De Novo Triacylglycerol Biosynthesis TG(22:1(13Z)/18:0/24:1(15Z)) (SMP23442); De Novo Triacylglycerol Biosynthesis TG(22:1(13Z)/18:1(11Z)/18:2(9Z,12Z)) (SMP23527); De Novo Triacylglycerol Biosynthesis TG(22:1(13Z)/18:1(11Z)/18:3(6Z,9Z,12Z)) (SMP23528); De Novo Triacylglycerol Biosynthesis TG(22:1(13Z)/18:1(11Z)/18:3(9Z,12Z,15Z)) (SMP23533); De Novo Triacylglycerol Biosynthesis TG(22:1(13Z)/18:1(11Z)/18:4(6Z,9Z,12Z,15Z)) (SMP23534); De Novo Triacylglycerol Biosynthesis TG(22:1(13Z)/18:1(11Z)/20:2(11Z,14Z)) (SMP36839); De Novo Triacylglycerol Biosynthesis TG(22:1(13Z)/18:1(11Z)/20:3(8Z,11Z,14Z)) (SMP36840); De Novo Triacylglycerol Biosynthesis TG(22:1(13Z)/18:1(11Z)/20:4(5Z,8Z,11Z,14Z)) (SMP23529); De Novo Triacylglycerol Biosynthesis TG(22:1(13Z)/18:1(11Z)/20:4(8Z,11Z,14Z,17Z)) (SMP23535); De Novo Triacylglycerol Biosynthesis TG(22:1(13Z)/18:1(11Z)/20:5(5Z,8Z,11Z,14Z,17Z)) (SMP23536); De Novo Triacylglycerol Biosynthesis TG(22:1(13Z)/18:1(11Z)/22:1(13Z)) (SMP23525); De Novo Triacylglycerol Biosynthesis TG(22:1(13Z)/18:1(11Z)/22:2(13Z,16Z)) (SMP23530); De Novo Triacylglycerol Biosynthesis TG(22:1(13Z)/18:1(11Z)/22:4(7Z,10Z,13Z,16Z)) (SMP23531); De Novo Triacylglycerol Biosynthesis TG(22:1(13Z)/18:1(11Z)/22:5(4Z,7Z,10Z,13Z,16Z)) (SMP23532); De Novo Triacylglycerol Biosynthesis TG(22:1(13Z)/18:1(11Z)/22:5(7Z,10Z,13Z,16Z,19Z)) (SMP23537); De Novo Triacylglycerol Biosynthesis TG(22:1(13Z)/18:1(11Z)/22:6(4Z,7Z,10Z,13Z,16Z,19Z)) (SMP23538); De Novo Triacylglycerol Biosynthesis TG(22:1(13Z)/18:1(11Z)/24:1(15Z)) (SMP23526); De Novo Triacylglycerol Biosynthesis TG(22:1(13Z)/18:1(9Z)/18:2(9Z,12Z)) (SMP23541); De Novo Triacylglycerol Biosynthesis TG(22:1(13Z)/18:1(9Z)/18:3(6Z,9Z,12Z)) (SMP23542); De Novo Triacylglycerol Biosynthesis TG(22:1(13Z)/18:1(9Z)/18:3(9Z,12Z,15Z)) (SMP23547); De Novo Triacylglycerol Biosynthesis TG(22:1(13Z)/18:1(9Z)/18:4(6Z,9Z,12Z,15Z)) (SMP23548); De Novo Triacylglycerol Biosynthesis TG(22:1(13Z)/18:1(9Z)/20:2(11Z,14Z)) (SMP36841); De Novo Triacylglycerol Biosynthesis TG(22:1(13Z)/18:1(9Z)/20:3(8Z,11Z,14Z)) (SMP36842); De Novo Triacylglycerol Biosynthesis TG(22:1(13Z)/18:1(9Z)/20:4(5Z,8Z,11Z,14Z)) (SMP23543); De Novo Triacylglycerol Biosynthesis TG(22:1(13Z)/18:1(9Z)/20:4(8Z,11Z,14Z,17Z)) (SMP23549); De Novo Triacylglycerol Biosynthesis TG(22:1(13Z)/18:1(9Z)/20:5(5Z,8Z,11Z,14Z,17Z)) (SMP23550); De Novo Triacylglycerol Biosynthesis TG(22:1(13Z)/18:1(9Z)/22:1(13Z)) (SMP23539); De Novo Triacylglycerol Biosynthesis TG(22:1(13Z)/18:1(9Z)/22:2(13Z,16Z)) (SMP23544); De Novo Triacylglycerol Biosynthesis TG(22:1(13Z)/18:1(9Z)/22:4(7Z,10Z,13Z,16Z)) (SMP23545); De Novo Triacylglycerol Biosynthesis TG(22:1(13Z)/18:1(9Z)/22:5(4Z,7Z,10Z,13Z,16Z)) (SMP23546); De Novo Triacylglycerol Biosynthesis TG(22:1(13Z)/18:1(9Z)/22:5(7Z,10Z,13Z,16Z,19Z)) (SMP23551); De Novo Triacylglycerol Biosynthesis TG(22:1(13Z)/18:1(9Z)/22:6(4Z,7Z,10Z,13Z,16Z,19Z)) (SMP23552); De Novo Triacylglycerol Biosynthesis TG(22:1(13Z)/18:1(9Z)/24:1(15Z)) (SMP23540); De Novo Triacylglycerol Biosynthesis TG(22:1(13Z)/18:2(9Z,12Z)/18:2(9Z,12Z)) (SMP23611); De Novo Triacylglycerol Biosynthesis TG(22:1(13Z)/18:2(9Z,12Z)/18:3(6Z,9Z,12Z)) (SMP23612); De Novo Triacylglycerol Biosynthesis TG(22:1(13Z)/18:2(9Z,12Z)/18:3(9Z,12Z,15Z)) (SMP23617); De Novo Triacylglycerol Biosynthesis TG(22:1(13Z)/18:2(9Z,12Z)/18:4(6Z,9Z,12Z,15Z)) (SMP23618); De Novo Triacylglycerol Biosynthesis TG(22:1(13Z)/18:2(9Z,12Z)/20:2(11Z,14Z)) (SMP36843); De Novo Triacylglycerol Biosynthesis TG(22:1(13Z)/18:2(9Z,12Z)/20:3(8Z,11Z,14Z)) (SMP36844); De Novo Triacylglycerol Biosynthesis TG(22:1(13Z)/18:2(9Z,12Z)/20:4(5Z,8Z,11Z,14Z)) (SMP23613); De Novo Triacylglycerol Biosynthesis TG(22:1(13Z)/18:2(9Z,12Z)/20:4(8Z,11Z,14Z,17Z)) (SMP23619); De Novo Triacylglycerol Biosynthesis TG(22:1(13Z)/18:2(9Z,12Z)/20:5(5Z,8Z,11Z,14Z,17Z)) (SMP23620); De Novo Triacylglycerol Biosynthesis TG(22:1(13Z)/18:2(9Z,12Z)/22:1(13Z)) (SMP23609); De Novo Triacylglycerol Biosynthesis TG(22:1(13Z)/18:2(9Z,12Z)/22:2(13Z,16Z)) (SMP23614); De Novo Triacylglycerol Biosynthesis TG(22:1(13Z)/18:2(9Z,12Z)/22:4(7Z,10Z,13Z,16Z)) (SMP23615); De Novo Triacylglycerol Biosynthesis TG(22:1(13Z)/18:2(9Z,12Z)/22:5(4Z,7Z,10Z,13Z,16Z)) (SMP23616); De Novo Triacylglycerol Biosynthesis TG(22:1(13Z)/18:2(9Z,12Z)/22:5(7Z,10Z,13Z,16Z,19Z)) (SMP23621); De Novo Triacylglycerol Biosynthesis TG(22:1(13Z)/18:2(9Z,12Z)/22:6(4Z,7Z,10Z,13Z,16Z,19Z)) (SMP23622); De Novo Triacylglycerol Biosynthesis TG(22:1(13Z)/18:2(9Z,12Z)/24:1(15Z)) (SMP23610); De Novo Triacylglycerol Biosynthesis TG(22:1(13Z)/18:3(6Z,9Z,12Z)/18:2(9Z,12Z)) (SMP23625); De Novo Triacylglycerol Biosynthesis TG(22:1(13Z)/18:3(6Z,9Z,12Z)/18:3(6Z,9Z,12Z)) (SMP23626); De Novo Triacylglycerol Biosynthesis TG(22:1(13Z)/18:3(6Z,9Z,12Z)/18:3(9Z,12Z,15Z)) (SMP23631); De Novo Triacylglycerol Biosynthesis TG(22:1(13Z)/18:3(6Z,9Z,12Z)/18:4(6Z,9Z,12Z,15Z)) (SMP23632); De Novo Triacylglycerol Biosynthesis TG(22:1(13Z)/18:3(6Z,9Z,12Z)/20:2(11Z,14Z)) (SMP36845); De Novo Triacylglycerol Biosynthesis TG(22:1(13Z)/18:3(6Z,9Z,12Z)/20:3(8Z,11Z,14Z)) (SMP36846); De Novo Triacylglycerol Biosynthesis TG(22:1(13Z)/18:3(6Z,9Z,12Z)/20:4(5Z,8Z,11Z,14Z)) (SMP23627); De Novo Triacylglycerol Biosynthesis TG(22:1(13Z)/18:3(6Z,9Z,12Z)/20:4(8Z,11Z,14Z,17Z)) (SMP23633); De Novo Triacylglycerol Biosynthesis TG(22:1(13Z)/18:3(6Z,9Z,12Z)/20:5(5Z,8Z,11Z,14Z,17Z)) (SMP23634); De Novo Triacylglycerol Biosynthesis TG(22:1(13Z)/18:3(6Z,9Z,12Z)/22:1(13Z)) (SMP23623); De Novo Triacylglycerol Biosynthesis TG(22:1(13Z)/18:3(6Z,9Z,12Z)/22:2(13Z,16Z)) (SMP23628); De Novo Triacylglycerol Biosynthesis TG(22:1(13Z)/18:3(6Z,9Z,12Z)/22:4(7Z,10Z,13Z,16Z)) (SMP23629); De Novo Triacylglycerol Biosynthesis TG(22:1(13Z)/18:3(6Z,9Z,12Z)/22:5(4Z,7Z,10Z,13Z,16Z)) (SMP23630); De Novo Triacylglycerol Biosynthesis TG(22:1(13Z)/18:3(6Z,9Z,12Z)/22:5(7Z,10Z,13Z,16Z,19Z)) (SMP23635); De Novo Triacylglycerol Biosynthesis TG(22:1(13Z)/18:3(6Z,9Z,12Z)/22:6(4Z,7Z,10Z,13Z,16Z,19Z)) (SMP23636); De Novo Triacylglycerol Biosynthesis TG(22:1(13Z)/18:3(6Z,9Z,12Z)/24:1(15Z)) (SMP23624); De Novo Triacylglycerol Biosynthesis TG(22:1(13Z)/18:3(9Z,12Z,15Z)/18:2(9Z,12Z)) (SMP23695); De Novo Triacylglycerol Biosynthesis TG(22:1(13Z)/18:3(9Z,12Z,15Z)/18:3(6Z,9Z,12Z)) (SMP23696); De Novo Triacylglycerol Biosynthesis TG(22:1(13Z)/18:3(9Z,12Z,15Z)/18:3(9Z,12Z,15Z)) (SMP23701); De Novo Triacylglycerol Biosynthesis TG(22:1(13Z)/18:3(9Z,12Z,15Z)/18:4(6Z,9Z,12Z,15Z)) (SMP23702); De Novo Triacylglycerol Biosynthesis TG(22:1(13Z)/18:3(9Z,12Z,15Z)/20:2(11Z,14Z)) (SMP36847); De Novo Triacylglycerol Biosynthesis TG(22:1(13Z)/18:3(9Z,12Z,15Z)/20:3(8Z,11Z,14Z)) (SMP36848); De Novo Triacylglycerol Biosynthesis TG(22:1(13Z)/18:3(9Z,12Z,15Z)/20:4(5Z,8Z,11Z,14Z)) (SMP23697); De Novo Triacylglycerol Biosynthesis TG(22:1(13Z)/18:3(9Z,12Z,15Z)/20:4(8Z,11Z,14Z,17Z)) (SMP23703); De Novo Triacylglycerol Biosynthesis TG(22:1(13Z)/18:3(9Z,12Z,15Z)/20:5(5Z,8Z,11Z,14Z,17Z)) (SMP23704); De Novo Triacylglycerol Biosynthesis TG(22:1(13Z)/18:3(9Z,12Z,15Z)/22:1(13Z)) (SMP23693); De Novo Triacylglycerol Biosynthesis TG(22:1(13Z)/18:3(9Z,12Z,15Z)/22:2(13Z,16Z)) (SMP23698); De Novo Triacylglycerol Biosynthesis TG(22:1(13Z)/18:3(9Z,12Z,15Z)/22:4(7Z,10Z,13Z,16Z)) (SMP23699); De Novo Triacylglycerol Biosynthesis TG(22:1(13Z)/18:3(9Z,12Z,15Z)/22:5(4Z,7Z,10Z,13Z,16Z)) (SMP23700); De Novo Triacylglycerol Biosynthesis TG(22:1(13Z)/18:3(9Z,12Z,15Z)/22:5(7Z,10Z,13Z,16Z,19Z)) (SMP23705); De Novo Triacylglycerol Biosynthesis TG(22:1(13Z)/18:3(9Z,12Z,15Z)/22:6(4Z,7Z,10Z,13Z,16Z,19Z)) (SMP23706); De Novo Triacylglycerol Biosynthesis TG(22:1(13Z)/18:3(9Z,12Z,15Z)/24:1(15Z)) (SMP23694); De Novo Triacylglycerol Biosynthesis TG(22:1(13Z)/18:4(6Z,9Z,12Z,15Z)/18:2(9Z,12Z)) (SMP23709); De Novo Triacylglycerol Biosynthesis TG(22:1(13Z)/18:4(6Z,9Z,12Z,15Z)/18:3(6Z,9Z,12Z)) (SMP23710); De Novo Triacylglycerol Biosynthesis TG(22:1(13Z)/18:4(6Z,9Z,12Z,15Z)/18:3(9Z,12Z,15Z)) (SMP23715); De Novo Triacylglycerol Biosynthesis TG(22:1(13Z)/18:4(6Z,9Z,12Z,15Z)/18:4(6Z,9Z,12Z,15Z)) (SMP23716); De Novo Triacylglycerol Biosynthesis TG(22:1(13Z)/18:4(6Z,9Z,12Z,15Z)/20:2(11Z,14Z)) (SMP36849); De Novo Triacylglycerol Biosynthesis TG(22:1(13Z)/18:4(6Z,9Z,12Z,15Z)/20:3(8Z,11Z,14Z)) (SMP36850); De Novo Triacylglycerol Biosynthesis TG(22:1(13Z)/18:4(6Z,9Z,12Z,15Z)/20:4(5Z,8Z,11Z,14Z)) (SMP23711); De Novo Triacylglycerol Biosynthesis TG(22:1(13Z)/18:4(6Z,9Z,12Z,15Z)/20:4(8Z,11Z,14Z,17Z)) (SMP23717); De Novo Triacylglycerol Biosynthesis TG(22:1(13Z)/18:4(6Z,9Z,12Z,15Z)/20:5(5Z,8Z,11Z,14Z,17Z)) (SMP23718); De Novo Triacylglycerol Biosynthesis TG(22:1(13Z)/18:4(6Z,9Z,12Z,15Z)/22:1(13Z)) (SMP23707); De Novo Triacylglycerol Biosynthesis TG(22:1(13Z)/18:4(6Z,9Z,12Z,15Z)/22:2(13Z,16Z)) (SMP23712); De Novo Triacylglycerol Biosynthesis TG(22:1(13Z)/18:4(6Z,9Z,12Z,15Z)/22:4(7Z,10Z,13Z,16Z)) (SMP23713); De Novo Triacylglycerol Biosynthesis TG(22:1(13Z)/18:4(6Z,9Z,12Z,15Z)/22:5(4Z,7Z,10Z,13Z,16Z)) (SMP23714); De Novo Triacylglycerol Biosynthesis TG(22:1(13Z)/18:4(6Z,9Z,12Z,15Z)/22:5(7Z,10Z,13Z,16Z,19Z)) (SMP23719); De Novo Triacylglycerol Biosynthesis TG(22:1(13Z)/18:4(6Z,9Z,12Z,15Z)/22:6(4Z,7Z,10Z,13Z,16Z,19Z)) (SMP23720); De Novo Triacylglycerol Biosynthesis TG(22:1(13Z)/18:4(6Z,9Z,12Z,15Z)/24:1(15Z)) (SMP23708); De Novo Triacylglycerol Biosynthesis TG(22:1(13Z)/19:2(10Z,13Z)/22:6(4Z,7Z,10Z,13Z,16Z,19Z)) (SMP36851); De Novo Triacylglycerol Biosynthesis TG(22:1(13Z)/20:0/18:2(9Z,12Z)) (SMP23457); De Novo Triacylglycerol Biosynthesis TG(22:1(13Z)/20:0/18:3(6Z,9Z,12Z)) (SMP23458); De Novo Triacylglycerol Biosynthesis TG(22:1(13Z)/20:0/18:3(9Z,12Z,15Z)) (SMP23463); De Novo Triacylglycerol Biosynthesis TG(22:1(13Z)/20:0/18:4(6Z,9Z,12Z,15Z)) (SMP23464); De Novo Triacylglycerol Biosynthesis TG(22:1(13Z)/20:0/20:2(11Z,14Z)) (SMP36852); De Novo Triacylglycerol Biosynthesis TG(22:1(13Z)/20:0/20:3(8Z,11Z,14Z)) (SMP36853); De Novo Triacylglycerol Biosynthesis TG(22:1(13Z)/20:0/20:4(5Z,8Z,11Z,14Z)) (SMP23459)

Protein: Glycerol-3-phosphate acyltransferase 1, mitochondrial (gene GPAM, UniProt Q9HCL2, HMDBP00838, locus 10q25.2); also called GPAT-1 (part 133 of 163)